Naphthalene degradation - Limosilactobacillus reuteri I5007
KEGG pathway lrt00626
Organism: Limosilactobacillus reuteri I5007 (Prokaryotes > Bacteria > Bacilli > Limosilactobacillus)
Derived from the reference map by orthology, which does not show that the pathway is active here.
Class: Metabolism > Xenobiotics biodegradation and metabolism

Reactions
  1-Hydroxymethylnaphthalene => 1-Naphthaldehyde. 1-Hydroxymethylnaphthalene + NAD+ <=> 1-Naphthaldehyde + NADH + H+ (R06917, EC 1.1.1.1). Catalysed by acetaldehyde dehydrogenase / alcohol dehydrogenase: LRI_1617; alcohol dehydrogenase, propanol-preferring: LRI_0429, LRI_0478, LRI_2020.
  (2-Naphthyl)methanol => 2-Naphthaldehyde. (2-Naphthyl)methanol + NAD+ <=> 2-Naphthaldehyde + NADH + H+ (R06927, EC 1.1.1.1). Catalysed by acetaldehyde dehydrogenase / alcohol dehydrogenase: LRI_1617; alcohol dehydrogenase, propanol-preferring: LRI_0429, LRI_0478, LRI_2020.
